# Metabolic pathways - Salisediminibacterium beveridgei (part 1 of 7)
KEGG pathway bbev01100
Organism: Salisediminibacterium beveridgei (Prokaryotes > Bacteria > Bacilli > Salisediminibacterium)
The steps and any description are KEGG's general ones. This genome's genes are matched to them by orthology.
Class: Pathway map

## Fatty acid biosynthesis, elongation (module M00083, complete in this genome)
1. Acetyl-[acyl-carrier protein] + Malonyl-[acyl-carrier protein] <=> Acetoacetyl-[acp]. Acetyl-[acyl-carrier protein] + Malonyl-[acyl-carrier protein] <=> Acetoacetyl-[acp] + CO2 + Acyl-carrier protein (R04355, EC 2.3.1.179). Catalysed by 3-oxoacyl-[acyl-carrier-protein] synthase II: fabF (BBEV_2026).
2. Acetoacetyl-[acp] <=> (3R)-3-Hydroxybutanoyl-[acyl-carrier protein]. (3R)-3-Hydroxybutanoyl-[acyl-carrier protein] + NADP+ <=> Acetoacetyl-[acp] + NADPH + H+ (R04533, EC 1.1.1.100). Catalysed by 3-oxoacyl-[acyl-carrier protein] reductase: fabG-1 (BBEV_0427), ytkK (BBEV_0873), BBEV_1766, fabG-2 (BBEV_1860), fabG-3 (BBEV_2157), fabG-5 (BBEV_2305), fabG-6 (BBEV_2387), BBEV_2396, fabG-8 (BBEV_2962).
3. (3R)-3-Hydroxybutanoyl-[acyl-carrier protein] <=> But-2-enoyl-[acyl-carrier protein]. (3R)-3-Hydroxybutanoyl-[acyl-carrier protein] <=> But-2-enoyl-[acyl-carrier protein] + H2O (R04428, EC 4.2.1.59). Catalysed by 3-hydroxyacyl-[acyl-carrier-protein] dehydratase: fabZ (BBEV_0216).
4. But-2-enoyl-[acyl-carrier protein] <=> Butyryl-[acp]. Butyryl-[acp] + NAD+ <=> But-2-enoyl-[acyl-carrier protein] + NADH + H+ (R04429, EC 1.3.1.9). Catalysed by enoyl-[acyl-carrier protein] reductase I: fabI (BBEV_2008). Alternatively: Butyryl-[acp] + NADP+ <=> But-2-enoyl-[acyl-carrier protein] + NADPH + H+ (R04430, EC 1.3.1.10). Catalysed by enoyl-[acyl-carrier protein] reductase I: fabI.
5. Butyryl-[acp] + Malonyl-[acyl-carrier protein] <=> 3-Oxohexanoyl-[acp]. Butyryl-[acp] + Malonyl-[acyl-carrier protein] <=> 3-Oxohexanoyl-[acp] + CO2 + Acyl-carrier protein (R04952, EC 2.3.1.179). Catalysed by 3-oxoacyl-[acyl-carrier-protein] synthase II: fabF.
6. 3-Oxohexanoyl-[acp] <=> (3R)-3-Hydroxyhexanoyl-[acyl-carrier protein]. (3R)-3-Hydroxyhexanoyl-[acyl-carrier protein] + NADP+ <=> 3-Oxohexanoyl-[acp] + NADPH + H+ (R04953, EC 1.1.1.100). Catalysed by 3-oxoacyl-[acyl-carrier protein] reductase: fabG-1, ytkK, BBEV_1766, fabG-2, fabG-3, fabG-5, fabG-6, BBEV_2396, fabG-8.
7. (3R)-3-Hydroxyhexanoyl-[acyl-carrier protein] <=> trans-Hex-2-enoyl-[acp]. (3R)-3-Hydroxyhexanoyl-[acyl-carrier protein] <=> trans-Hex-2-enoyl-[acp] + H2O (R04954, EC 4.2.1.59). Catalysed by 3-hydroxyacyl-[acyl-carrier-protein] dehydratase: fabZ.
8. trans-Hex-2-enoyl-[acp] <=> Hexanoyl-[acp]. Hexanoyl-[acp] + NAD+ <=> trans-Hex-2-enoyl-[acp] + NADH + H+ (R04955, EC 1.3.1.9). Catalysed by enoyl-[acyl-carrier protein] reductase I: fabI. Alternatively: Hexanoyl-[acp] + NADP+ <=> trans-Hex-2-enoyl-[acp] + NADPH + H+ (R04956, EC 1.3.1.10). Catalysed by enoyl-[acyl-carrier protein] reductase I: fabI.
9. Hexanoyl-[acp] + Malonyl-[acyl-carrier protein] <=> 3-Oxooctanoyl-[acp]. Hexanoyl-[acp] + Malonyl-[acyl-carrier protein] <=> 3-Oxooctanoyl-[acp] + CO2 + Acyl-carrier protein (R04957, EC 2.3.1.179). Catalysed by 3-oxoacyl-[acyl-carrier-protein] synthase II: fabF.
10. 3-Oxooctanoyl-[acp] <=> (3R)-3-Hydroxyoctanoyl-[acyl-carrier protein]. (3R)-3-Hydroxyoctanoyl-[acyl-carrier protein] + NADP+ <=> 3-Oxooctanoyl-[acp] + NADPH + H+ (R04536, EC 1.1.1.100). Catalysed by 3-oxoacyl-[acyl-carrier protein] reductase: fabG-1, ytkK, BBEV_1766, fabG-2, fabG-3, fabG-5, fabG-6, BBEV_2396, fabG-8.
11. (3R)-3-Hydroxyoctanoyl-[acyl-carrier protein] <=> trans-Oct-2-enoyl-[acp]. (3R)-3-Hydroxyoctanoyl-[acyl-carrier protein] <=> trans-Oct-2-enoyl-[acp] + H2O (R04537, EC 4.2.1.59). Catalysed by 3-hydroxyacyl-[acyl-carrier-protein] dehydratase: fabZ.
12. trans-Oct-2-enoyl-[acp] <=> Octanoyl-[acp]. Octanoyl-[acp] + NAD+ <=> trans-Oct-2-enoyl-[acp] + NADH + H+ (R04958, EC 1.3.1.9). Catalysed by enoyl-[acyl-carrier protein] reductase I: fabI. Alternatively: Octanoyl-[acp] + NADP+ <=> trans-Oct-2-enoyl-[acp] + NADPH + H+ (R04959, EC 1.3.1.10). Catalysed by enoyl-[acyl-carrier protein] reductase I: fabI.
13. Octanoyl-[acp] + Malonyl-[acyl-carrier protein] <=> 3-Oxodecanoyl-[acp]. Octanoyl-[acp] + Malonyl-[acyl-carrier protein] <=> 3-Oxodecanoyl-[acp] + CO2 + Acyl-carrier protein (R04960, EC 2.3.1.179). Catalysed by 3-oxoacyl-[acyl-carrier-protein] synthase II: fabF.
14. 3-Oxodecanoyl-[acp] <=> (3R)-3-Hydroxydecanoyl-[acyl-carrier protein]. (3R)-3-Hydroxydecanoyl-[acyl-carrier protein] + NADP+ <=> 3-Oxodecanoyl-[acp] + NADPH (R04534, EC 1.1.1.100). Catalysed by 3-oxoacyl-[acyl-carrier protein] reductase: fabG-1, ytkK, BBEV_1766, fabG-2, fabG-3, fabG-5, fabG-6, BBEV_2396, fabG-8.
15. (3R)-3-Hydroxydecanoyl-[acyl-carrier protein] <=> trans-Dec-2-enoyl-[acp]. (3R)-3-Hydroxydecanoyl-[acyl-carrier protein] <=> trans-Dec-2-enoyl-[acp] + H2O (R04535, EC 4.2.1.59). Catalysed by 3-hydroxyacyl-[acyl-carrier-protein] dehydratase: fabZ.
16. trans-Dec-2-enoyl-[acp] <=> Decanoyl-[acp]. Decanoyl-[acp] + NAD+ <=> trans-Dec-2-enoyl-[acp] + NADH + H+ (R04961, EC 1.3.1.9). Catalysed by enoyl-[acyl-carrier protein] reductase I: fabI. Alternatively: Decanoyl-[acp] + NADP+ <=> trans-Dec-2-enoyl-[acp] + NADPH + H+ (R04962, EC 1.3.1.10). Catalysed by enoyl-[acyl-carrier protein] reductase I: fabI.
17. Decanoyl-[acp] + Malonyl-[acyl-carrier protein] <=> 3-Oxododecanoyl-[acp]. Decanoyl-[acp] + Malonyl-[acyl-carrier protein] <=> 3-Oxododecanoyl-[acp] + CO2 + Acyl-carrier protein (R04963, EC 2.3.1.179). Catalysed by 3-oxoacyl-[acyl-carrier-protein] synthase II: fabF.
18. 3-Oxododecanoyl-[acp] <=> (3R)-3-Hydroxydodecanoyl-[acyl-carrier protein]. (3R)-3-Hydroxydodecanoyl-[acyl-carrier protein] + NADP+ <=> 3-Oxododecanoyl-[acp] + NADPH + H+ (R04964, EC 1.1.1.100). Catalysed by 3-oxoacyl-[acyl-carrier protein] reductase: fabG-1, ytkK, BBEV_1766, fabG-2, fabG-3, fabG-5, fabG-6, BBEV_2396, fabG-8.
19. (3R)-3-Hydroxydodecanoyl-[acyl-carrier protein] <=> trans-Dodec-2-enoyl-[acp]. (3R)-3-Hydroxydodecanoyl-[acyl-carrier protein] <=> trans-Dodec-2-enoyl-[acp] + H2O (R04965, EC 4.2.1.59). Catalysed by 3-hydroxyacyl-[acyl-carrier-protein] dehydratase: fabZ.
20. trans-Dodec-2-enoyl-[acp] <=> Dodecanoyl-[acyl-carrier protein]. Dodecanoyl-[acyl-carrier protein] + NAD+ <=> trans-Dodec-2-enoyl-[acp] + NADH + H+ (R04724, EC 1.3.1.9). Catalysed by enoyl-[acyl-carrier protein] reductase I: fabI. Alternatively: Dodecanoyl-[acyl-carrier protein] + NADP+ <=> trans-Dodec-2-enoyl-[acp] + NADPH + H+ (R04725, EC 1.3.1.10). Catalysed by enoyl-[acyl-carrier protein] reductase I: fabI.
21. Dodecanoyl-[acyl-carrier protein] + Malonyl-[acyl-carrier protein] <=> 3-Oxotetradecanoyl-[acp]. Dodecanoyl-[acyl-carrier protein] + Malonyl-[acyl-carrier protein] <=> 3-Oxotetradecanoyl-[acp] + CO2 + Acyl-carrier protein (R04726, EC 2.3.1.179). Catalysed by 3-oxoacyl-[acyl-carrier-protein] synthase II: fabF.
22. 3-Oxotetradecanoyl-[acp] <=> (3R)-3-Hydroxytetradecanoyl-[acyl-carrier protein]. (3R)-3-Hydroxytetradecanoyl-[acyl-carrier protein] + NADP+ <=> 3-Oxotetradecanoyl-[acp] + NADPH + H+ (R04566, EC 1.1.1.100). Catalysed by 3-oxoacyl-[acyl-carrier protein] reductase: fabG-1, ytkK, BBEV_1766, fabG-2, fabG-3, fabG-5, fabG-6, BBEV_2396, fabG-8.
23. (3R)-3-Hydroxytetradecanoyl-[acyl-carrier protein] <=> trans-Tetradec-2-enoyl-[acp]. (3R)-3-Hydroxytetradecanoyl-[acyl-carrier protein] <=> trans-Tetradec-2-enoyl-[acp] + H2O (R04568, EC 4.2.1.59). Catalysed by 3-hydroxyacyl-[acyl-carrier-protein] dehydratase: fabZ.
24. trans-Tetradec-2-enoyl-[acp] <=> Tetradecanoyl-[acp]. Tetradecanoyl-[acp] + NAD+ <=> trans-Tetradec-2-enoyl-[acp] + NADH + H+ (R04966, EC 1.3.1.9). Catalysed by enoyl-[acyl-carrier protein] reductase I: fabI. Alternatively: Tetradecanoyl-[acp] + NADP+ <=> trans-Tetradec-2-enoyl-[acp] + NADPH + H+ (R04967, EC 1.3.1.10). Catalysed by enoyl-[acyl-carrier protein] reductase I: fabI.
25. Tetradecanoyl-[acp] + Malonyl-[acyl-carrier protein] <=> 3-Oxohexadecanoyl-[acp]. Tetradecanoyl-[acp] + Malonyl-[acyl-carrier protein] <=> 3-Oxohexadecanoyl-[acp] + CO2 + Acyl-carrier protein (R04968, EC 2.3.1.179). Catalysed by 3-oxoacyl-[acyl-carrier-protein] synthase II: fabF.
26. 3-Oxohexadecanoyl-[acp] <=> (3R)-3-Hydroxypalmitoyl-[acyl-carrier protein]. (3R)-3-Hydroxypalmitoyl-[acyl-carrier protein] + NADP+ <=> 3-Oxohexadecanoyl-[acp] + NADPH + H+ (R04543, EC 1.1.1.100). Catalysed by 3-oxoacyl-[acyl-carrier protein] reductase: fabG-1, ytkK, BBEV_1766, fabG-2, fabG-3, fabG-5, fabG-6, BBEV_2396, fabG-8.
27. (3R)-3-Hydroxypalmitoyl-[acyl-carrier protein] <=> trans-Hexadec-2-enoyl-[acp]. (3R)-3-Hydroxypalmitoyl-[acyl-carrier protein] <=> trans-Hexadec-2-enoyl-[acp] + H2O (R04544, EC 4.2.1.59). Catalysed by 3-hydroxyacyl-[acyl-carrier-protein] dehydratase: fabZ.
28. trans-Hexadec-2-enoyl-[acp] <=> Hexadecanoyl-[acp]. Hexadecanoyl-[acp] + NAD+ <=> trans-Hexadec-2-enoyl-[acp] + NADH + H+ (R04969, EC 1.3.1.9). Catalysed by enoyl-[acyl-carrier protein] reductase I: fabI. Alternatively: Hexadecanoyl-[acp] + NADP+ <=> trans-Hexadec-2-enoyl-[acp] + NADPH + H+ (R04970, EC 1.3.1.10). Catalysed by enoyl-[acyl-carrier protein] reductase I: fabI.

## beta-Oxidation (module M00087, complete in this genome)
1. Palmitoyl-CoA <=> trans-Hexadec-2-enoyl-CoA. Palmitoyl-CoA + FAD <=> trans-Hexadec-2-enoyl-CoA + FADH2 (R01279, EC 1.3.8.7). Catalysed by acyl-CoA dehydrogenase: BBEV_2891.
2. trans-Hexadec-2-enoyl-CoA <=> (S)-3-Hydroxyhexadecanoyl-CoA. (S)-3-Hydroxyhexadecanoyl-CoA <=> trans-Hexadec-2-enoyl-CoA + H2O (R04738, EC 4.2.1.17). Catalysed by enoyl-CoA hydratase: fadB (BBEV_0936).
3. (S)-3-Hydroxyhexadecanoyl-CoA <=> 3-Oxopalmitoyl-CoA. (S)-3-Hydroxyhexadecanoyl-CoA + NAD+ <=> 3-Oxopalmitoyl-CoA + NADH + H+ (R04737, EC 1.1.1.35). Catalysed by 3-hydroxyacyl-CoA dehydrogenase: fadN (BBEV_0607).
4. 3-Oxopalmitoyl-CoA <=> Tetradecanoyl-CoA + Acetyl-CoA. Tetradecanoyl-CoA + Acetyl-CoA <=> CoA + 3-Oxopalmitoyl-CoA (R03991, EC 2.3.1.16). Catalysed by acetyl-CoA acyltransferase: fadA (BBEV_0608).
5. Tetradecanoyl-CoA <=> trans-Tetradec-2-enoyl-CoA. Tetradecanoyl-CoA + FAD <=> trans-Tetradec-2-enoyl-CoA + FADH2 (R03990, EC 1.3.8.7). Catalysed by acyl-CoA dehydrogenase: BBEV_2891.
6. trans-Tetradec-2-enoyl-CoA <=> (S)-3-Hydroxytetradecanoyl-CoA. (S)-3-Hydroxytetradecanoyl-CoA <=> trans-Tetradec-2-enoyl-CoA + H2O (R04740, EC 4.2.1.17). Catalysed by enoyl-CoA hydratase: fadB.
7. (S)-3-Hydroxytetradecanoyl-CoA <=> 3-Oxotetradecanoyl-CoA. (S)-3-Hydroxytetradecanoyl-CoA + NAD+ <=> 3-Oxotetradecanoyl-CoA + NADH (R04739, EC 1.1.1.35). Catalysed by 3-hydroxyacyl-CoA dehydrogenase: fadN.
8. 3-Oxotetradecanoyl-CoA <=> Lauroyl-CoA + Acetyl-CoA. Lauroyl-CoA + Acetyl-CoA <=> CoA + 3-Oxotetradecanoyl-CoA (R03858, EC 2.3.1.16). Catalysed by acetyl-CoA acyltransferase: fadA.
9. Lauroyl-CoA <=> 2-trans-Dodecenoyl-CoA. Lauroyl-CoA + FAD <=> 2-trans-Dodecenoyl-CoA + FADH2 (R03857, EC 1.3.8.7). Catalysed by acyl-CoA dehydrogenase: BBEV_2891.
10. 2-trans-Dodecenoyl-CoA <=> (S)-3-Hydroxydodecanoyl-CoA. (S)-3-Hydroxydodecanoyl-CoA <=> 2-trans-Dodecenoyl-CoA + H2O (R04170, EC 4.2.1.17). Catalysed by enoyl-CoA hydratase: fadB.
11. (S)-3-Hydroxydodecanoyl-CoA <=> 3-Oxododecanoyl-CoA. (S)-3-Hydroxydodecanoyl-CoA + NAD+ <=> 3-Oxododecanoyl-CoA + NADH + H+ (R04741, EC 1.1.1.35). Catalysed by 3-hydroxyacyl-CoA dehydrogenase: fadN.
12. 3-Oxododecanoyl-CoA <=> Decanoyl-CoA + Acetyl-CoA. Decanoyl-CoA + Acetyl-CoA <=> CoA + 3-Oxododecanoyl-CoA (R04742, EC 2.3.1.16). Catalysed by acetyl-CoA acyltransferase: fadA.
13. Decanoyl-CoA <=> trans-Dec-2-enoyl-CoA. Decanoyl-CoA + FAD <=> trans-Dec-2-enoyl-CoA + FADH2 (R04754, EC 1.3.8.7). Catalysed by acyl-CoA dehydrogenase: BBEV_2891.
14. trans-Dec-2-enoyl-CoA <=> (S)-Hydroxydecanoyl-CoA. (S)-Hydroxydecanoyl-CoA <=> trans-Dec-2-enoyl-CoA + H2O (R04744, EC 4.2.1.17). Catalysed by enoyl-CoA hydratase: fadB.
15. (S)-Hydroxydecanoyl-CoA <=> 3-Oxodecanoyl-CoA. (S)-Hydroxydecanoyl-CoA + NAD+ <=> 3-Oxodecanoyl-CoA + NADH + H+ (R04743, EC 1.1.1.35). Catalysed by 3-hydroxyacyl-CoA dehydrogenase: fadN.
16. 3-Oxodecanoyl-CoA <=> Octanoyl-CoA + Acetyl-CoA. Octanoyl-CoA + Acetyl-CoA <=> CoA + 3-Oxodecanoyl-CoA (R03778, EC 2.3.1.16). Catalysed by acetyl-CoA acyltransferase: fadA.
17. Octanoyl-CoA <=> trans-Oct-2-enoyl-CoA. Octanoyl-CoA + FAD <=> trans-Oct-2-enoyl-CoA + FADH2 (R03777, EC 1.3.8.7). Catalysed by acyl-CoA dehydrogenase: BBEV_2891.
18. trans-Oct-2-enoyl-CoA <=> (S)-3-Hydroxyoctanoyl-CoA. (S)-3-Hydroxyoctanoyl-CoA <=> trans-Oct-2-enoyl-CoA + H2O (R04746, EC 4.2.1.17). Catalysed by enoyl-CoA hydratase: fadB.
19. (S)-3-Hydroxyoctanoyl-CoA <=> 3-Oxooctanoyl-CoA. (S)-3-Hydroxyoctanoyl-CoA + NAD+ <=> 3-Oxooctanoyl-CoA + NADH + H+ (R04745, EC 1.1.1.35). Catalysed by 3-hydroxyacyl-CoA dehydrogenase: fadN.
20. 3-Oxooctanoyl-CoA <=> Hexanoyl-CoA + Acetyl-CoA. Hexanoyl-CoA + Acetyl-CoA <=> CoA + 3-Oxooctanoyl-CoA (R04747, EC 2.3.1.16). Catalysed by acetyl-CoA acyltransferase: fadA.
21. Hexanoyl-CoA <=> trans-Hex-2-enoyl-CoA. Hexanoyl-CoA + FAD <=> trans-Hex-2-enoyl-CoA + FADH2 (R04751, EC 1.3.8.1, 1.3.8.7). Catalysed by butyryl-CoA dehydrogenase: acdA (BBEV_0153); acyl-CoA dehydrogenase: BBEV_2891.
22. trans-Hex-2-enoyl-CoA <=> (S)-Hydroxyhexanoyl-CoA. Reaction R04749. No gene is listed for this step.
23. (S)-Hydroxyhexanoyl-CoA <=> 3-Oxohexanoyl-CoA. (S)-Hydroxyhexanoyl-CoA + NAD+ <=> 3-Oxohexanoyl-CoA + NADH + H+ (R04748, EC 1.1.1.35). Catalysed by 3-hydroxyacyl-CoA dehydrogenase: fadN.
24. 3-Oxohexanoyl-CoA <=> Butanoyl-CoA + Acetyl-CoA. Acetyl-CoA + Butanoyl-CoA <=> CoA + 3-Oxohexanoyl-CoA (R01177, EC 2.3.1.16, 2.3.1.9). Catalysed by acetyl-CoA C-acetyltransferase: mmgA (BBEV_0150); acetyl-CoA acyltransferase: fadA.
25. Butanoyl-CoA <=> Crotonoyl-CoA. Butanoyl-CoA + FAD <=> FADH2 + Crotonoyl-CoA (R01175, EC 1.3.8.1, 1.3.8.7). Catalysed by butyryl-CoA dehydrogenase: acdA; acyl-CoA dehydrogenase: BBEV_2891.
26. Crotonoyl-CoA <=> (S)-3-Hydroxybutanoyl-CoA. (S)-3-Hydroxybutanoyl-CoA <=> Crotonoyl-CoA + H2O (R03026, EC 4.2.1.17). Catalysed by enoyl-CoA hydratase: fadB.
27. (S)-3-Hydroxybutanoyl-CoA <=> Acetoacetyl-CoA. (S)-3-Hydroxybutanoyl-CoA + NAD+ <=> Acetoacetyl-CoA + NADH + H+ (R01975, EC 1.1.1.35). Catalysed by 3-hydroxyacyl-CoA dehydrogenase: fadN.
28. Acetoacetyl-CoA <=> Acetyl-CoA. 2 Acetyl-CoA <=> CoA + Acetoacetyl-CoA (R00238, EC 2.3.1.16, 2.3.1.9). Catalysed by acetyl-CoA C-acetyltransferase: mmgA; acetyl-CoA acyltransferase: fadA.

## Citrate cycle (TCA cycle, Krebs cycle) (module M00009, complete in this genome)
1. Acetyl-CoA + Oxaloacetate <=> Citrate. Citrate + CoA <=> Acetyl-CoA + H2O + Oxaloacetate (R00351, EC 2.3.3.1, 2.3.3.5). Catalysed by citrate synthase: citZ (BBEV_0890).
2. Citrate <=> Isocitrate. Citrate <=> cis-Aconitate + H2O (R01325, EC 4.2.1.3). Catalysed by aconitate hydratase: leuC-1 (BBEV_0445), citB (BBEV_1709). Then: Isocitrate <=> cis-Aconitate + H2O (R01900, EC 4.2.1.3). Catalysed by aconitate hydratase: leuC-1, citB. Alternatively: Citrate <=> Isocitrate (R01324, EC 4.2.1.3). Catalysed by aconitate hydratase: leuC-1, citB.
3. Isocitrate <=> 2-Oxoglutarate. Isocitrate + NADP+ <=> Oxalosuccinate + NADPH + H+ (R01899, EC 1.1.1.42). Catalysed by isocitrate dehydrogenase: icd (BBEV_0891). Then: Oxalosuccinate <=> 2-Oxoglutarate + CO2 (R00268, EC 1.1.1.42). Catalysed by isocitrate dehydrogenase: icd. Alternatively: Isocitrate + NADP+ <=> 2-Oxoglutarate + CO2 + NADPH + H+ (R00267, EC 1.1.1.42). Catalysed by isocitrate dehydrogenase: icd.
4. 2-Oxoglutarate + Enzyme N6-(lipoyl)lysine => [Dihydrolipoyllysine-residue succinyltransferase] S-succinyldihydrolipoyllysine. 2-Oxoglutarate + Thiamin diphosphate <=> 3-Carboxy-1-hydroxypropyl-ThPP + CO2 (R00621, EC 1.2.4.2). Catalysed by 2-oxoglutarate dehydrogenase E1 component: odhA (BBEV_1528). Then: 3-Carboxy-1-hydroxypropyl-ThPP + Enzyme N6-(lipoyl)lysine <=> [Dihydrolipoyllysine-residue succinyltransferase] S-succinyldihydrolipoyllysine + Thiamin diphosphate (R03316, EC 1.2.4.2). Catalysed by 2-oxoglutarate dehydrogenase E1 component: odhA. Alternatively: 2-Oxoglutarate + Enzyme N6-(lipoyl)lysine <=> [Dihydrolipoyllysine-residue succinyltransferase] S-succinyldihydrolipoyllysine + CO2 (R01700, EC 1.2.4.2). Catalysed by 2-oxoglutarate dehydrogenase E1 component: odhA.
5. [Dihydrolipoyllysine-residue succinyltransferase] S-succinyldihydrolipoyllysine => Succinyl-CoA + Enzyme N6-(dihydrolipoyl)lysine. Succinyl-CoA + Enzyme N6-(dihydrolipoyl)lysine <=> CoA + [Dihydrolipoyllysine-residue succinyltransferase] S-succinyldihydrolipoyllysine (R02570, EC 2.3.1.61). Catalysed by 2-oxoglutarate dehydrogenase E2 component (dihydrolipoamide succinyltransferase): odhB (BBEV_1529).
6. Enzyme N6-(dihydrolipoyl)lysine <=> Enzyme N6-(lipoyl)lysine. Enzyme N6-(dihydrolipoyl)lysine + NAD+ <=> Enzyme N6-(lipoyl)lysine + NADH + H+ (R07618, EC 1.8.1.4). Catalysed by dihydrolipoyl dehydrogenase: bfmBC (BBEV_1320), pdhD (BBEV_1960).
  Alternative to steps 4-5: 2-Oxoglutarate <=> Succinyl-CoA. 2 Reduced ferredoxin + Succinyl-CoA + CO2 + 2 H+ <=> 2 Oxidized ferredoxin + 2-Oxoglutarate + CoA (R01197, EC 1.2.7.11, 1.2.7.3). Catalysed by 2-oxoglutarate/2-oxoacid ferredoxin oxidoreductase subunit alpha: BBEV_1414, korA-1 (BBEV_1755), korA-2 (BBEV_2425); 2-oxoglutarate/2-oxoacid ferredoxin oxidoreductase subunit beta: BBEV_1415, korB-1 (BBEV_1754), korB-2 (BBEV_2424); 2-oxoglutarate ferredoxin oxidoreductase subunit delta: BBEV_1413; 2-oxoglutarate ferredoxin oxidoreductase subunit gamma: BBEV_1416.
7. Succinyl-CoA <=> Succinate. ATP + Succinate + CoA <=> ADP + Orthophosphate + Succinyl-CoA (R00405, EC 6.2.1.5). Catalysed by succinyl-CoA synthetase alpha subunit: sucD (BBEV_1839); succinyl-CoA synthetase beta subunit: sucC (BBEV_1840).
8. Succinate <=> Fumarate. Quinone + Succinate <=> Hydroquinone + Fumarate (R02164, EC 1.3.5.1). Catalysed by succinate dehydrogenase flavoprotein subunit: sdhA-1 (BBEV_0945), sdhA-2 (BBEV_2721); succinate dehydrogenase iron-sulfur subunit: sdhB-1 (BBEV_0946), frdB (BBEV_2203), sdhB-2 (BBEV_2720); succinate dehydrogenase cytochrome b subunit: sdhC-1 (BBEV_0944), hdrB2 (BBEV_2202), sdhC-2 (BBEV_2722).
9. Fumarate <=> (S)-Malate. (S)-Malate <=> Fumarate + H2O (R01082, EC 4.2.1.2). Catalysed by fumarate hydratase subunit alpha: ttdA (BBEV_2206); fumarate hydratase subunit beta: fumA (BBEV_2205); fumarate hydratase, class II: fumC (BBEV_1520).
10. (S)-Malate <=> Oxaloacetate. (S)-Malate + NAD+ <=> Oxaloacetate + NADH + H+ (R00342, EC 1.1.1.37). Catalysed by malate dehydrogenase: mdh (BBEV_0892). Alternatively: (S)-Malate + Quinone <=> Oxaloacetate + Hydroquinone (R00361, EC 1.1.5.4). Catalysed by malate dehydrogenase (quinone): mqo (BBEV_0048).

## Valine/isoleucine biosynthesis, pyruvate => valine / 2-oxobutanoate => isoleucine (module M00019, complete in this genome)
1. Pyruvate <=> (S)-2-Acetolactate. (S)-2-Acetolactate + CO2 <=> 2 Pyruvate (R00226, EC 2.2.1.6). Catalysed by acetolactate synthase I/II/III large subunit: ilvB (BBEV_1049); acetolactate synthase I/III small subunit: ilvH (BBEV_1048).
2. (S)-2-Acetolactate <=> 3-Hydroxy-3-methyl-2-oxobutanoic acid (R05071, EC 1.1.1.86). Catalysed by ketol-acid reductoisomerase: ilvC (BBEV_1047).
3. 3-Hydroxy-3-methyl-2-oxobutanoic acid => (R)-2,3-Dihydroxy-3-methylbutanoate. (R)-2,3-Dihydroxy-3-methylbutanoate + NADP+ <=> 3-Hydroxy-3-methyl-2-oxobutanoic acid + NADPH + H+ (R04440, EC 1.1.1.86). Catalysed by ketol-acid reductoisomerase: ilvC.
  Alternative to steps 2-3: (S)-2-Acetolactate => (R)-2,3-Dihydroxy-3-methylbutanoate. (R)-2,3-Dihydroxy-3-methylbutanoate + NADP+ <=> (S)-2-Acetolactate + NADPH + H+ (R04439, EC 1.1.1.86). Catalysed by ketol-acid reductoisomerase: ilvC.
4. (R)-2,3-Dihydroxy-3-methylbutanoate <=> 3-Methyl-2-oxobutanoic acid. (R)-2,3-Dihydroxy-3-methylbutanoate <=> 3-Methyl-2-oxobutanoic acid + H2O (R04441, EC 4.2.1.9). Catalysed by dihydroxy-acid dehydratase: ilvD (BBEV_0599).
5. 3-Methyl-2-oxobutanoic acid <=> L-Valine. L-Valine + 2-Oxoglutarate <=> 3-Methyl-2-oxobutanoic acid + L-Glutamate (R01214, EC 2.6.1.42). Catalysed by branched-chain amino acid aminotransferase: ilvE (BBEV_1050), ilvK (BBEV_1625).
6. New starting compound: 2-Oxobutanoate <=> (S)-2-Aceto-2-hydroxybutanoate. Pyruvate + 2-Oxobutanoate <=> (S)-2-Aceto-2-hydroxybutanoate + CO2 (R08648, EC 2.2.1.6). Catalysed by acetolactate synthase I/II/III large subunit: ilvB; acetolactate synthase I/III small subunit: ilvH.
7. (S)-2-Aceto-2-hydroxybutanoate <=> (R)-3-Hydroxy-3-methyl-2-oxopentanoate (R05069, EC 1.1.1.86). Catalysed by ketol-acid reductoisomerase: ilvC.
8. (R)-3-Hydroxy-3-methyl-2-oxopentanoate => (R)-2,3-Dihydroxy-3-methylpentanoate. (R)-2,3-Dihydroxy-3-methylpentanoate + NADP+ <=> (R)-3-Hydroxy-3-methyl-2-oxopentanoate + NADPH + H+ (R05068, EC 1.1.1.86). Catalysed by ketol-acid reductoisomerase: ilvC.
9. (R)-2,3-Dihydroxy-3-methylpentanoate <=> (S)-3-Methyl-2-oxopentanoic acid. (R)-2,3-Dihydroxy-3-methylpentanoate <=> (S)-3-Methyl-2-oxopentanoic acid + H2O (R05070, EC 4.2.1.9). Catalysed by dihydroxy-acid dehydratase: ilvD.
10. (S)-3-Methyl-2-oxopentanoic acid <=> L-Isoleucine. L-Isoleucine + 2-Oxoglutarate <=> (S)-3-Methyl-2-oxopentanoic acid + L-Glutamate (R02199, EC 2.6.1.42). Catalysed by branched-chain amino acid aminotransferase: ilvE, ilvK.

## De novo purine biosynthesis, PRPP + glutamine => IMP (module M00048, complete in this genome)
1. 5-Phospho-alpha-D-ribose 1-diphosphate + L-Glutamine <=> 5-Phosphoribosylamine. 5-Phosphoribosylamine + Diphosphate + L-Glutamate <=> L-Glutamine + 5-Phospho-alpha-D-ribose 1-diphosphate + H2O (R01072, EC 2.4.2.14). Catalysed by amidophosphoribosyltransferase: purF (BBEV_2624).
2. 5-Phosphoribosylamine <=> 5'-Phosphoribosylglycinamide. ATP + 5-Phosphoribosylamine + Glycine <=> ADP + Orthophosphate + 5'-Phosphoribosylglycinamide (R04144, EC 6.3.4.13). Catalysed by phosphoribosylamine---glycine ligase: purD (BBEV_2620).
3. 5'-Phosphoribosylglycinamide <=> 5'-Phosphoribosyl-N-formylglycinamide. 10-Formyltetrahydrofolate + 5'-Phosphoribosylglycinamide <=> Tetrahydrofolate + 5'-Phosphoribosyl-N-formylglycinamide (R04325, EC 2.1.2.2). Catalysed by phosphoribosylglycinamide formyltransferase 1: purN (BBEV_2622).
4. 5'-Phosphoribosyl-N-formylglycinamide <=> 2-(Formamido)-N1-(5'-phosphoribosyl)acetamidine. ATP + 5'-Phosphoribosyl-N-formylglycinamide + L-Glutamine + H2O <=> ADP + Orthophosphate + 2-(Formamido)-N1-(5'-phosphoribosyl)acetamidine + L-Glutamate (R04463, EC 6.3.5.3). Catalysed by phosphoribosylformylglycinamidine synthase subunit PurS: BBEV_2627; phosphoribosylformylglycinamidine synthase subunit PurQ / glutaminase: purQ (BBEV_2626); phosphoribosylformylglycinamidine synthase subunit PurL: purL (BBEV_2625).
5. 2-(Formamido)-N1-(5'-phosphoribosyl)acetamidine <=> Aminoimidazole ribotide. ATP + 2-(Formamido)-N1-(5'-phosphoribosyl)acetamidine <=> ADP + Orthophosphate + Aminoimidazole ribotide (R04208, EC 6.3.3.1). Catalysed by phosphoribosylformylglycinamidine cyclo-ligase: purM (BBEV_2623).
6. Aminoimidazole ribotide <=> 5-Carboxyamino-1-(5-phospho-D-ribosyl)imidazole. ATP + Aminoimidazole ribotide + HCO3- <=> ADP + Orthophosphate + 5-Carboxyamino-1-(5-phospho-D-ribosyl)imidazole (R07404, EC 6.3.4.18). Catalysed by 5-(carboxyamino)imidazole ribonucleotide synthase: purK (BBEV_2630).
7. 5-Carboxyamino-1-(5-phospho-D-ribosyl)imidazole <=> 1-(5-Phospho-D-ribosyl)-5-amino-4-imidazolecarboxylate (R07405, EC 5.4.99.18). Catalysed by 5-(carboxyamino)imidazole ribonucleotide mutase: purE (BBEV_2631).
8. 1-(5-Phospho-D-ribosyl)-5-amino-4-imidazolecarboxylate <=> 1-(5'-Phosphoribosyl)-5-amino-4-(N-succinocarboxamide)-imidazole. ATP + 1-(5-Phospho-D-ribosyl)-5-amino-4-imidazolecarboxylate + L-Aspartate <=> ADP + Orthophosphate + 1-(5'-Phosphoribosyl)-5-amino-4-(N-succinocarboxamide)-imidazole (R04591, EC 6.3.2.6). Catalysed by phosphoribosylaminoimidazole-succinocarboxamide synthase: purC (BBEV_2628).
9. 1-(5'-Phosphoribosyl)-5-amino-4-(N-succinocarboxamide)-imidazole <=> 1-(5'-Phosphoribosyl)-5-amino-4-imidazolecarboxamide. 1-(5'-Phosphoribosyl)-5-amino-4-(N-succinocarboxamide)-imidazole <=> Fumarate + 1-(5'-Phosphoribosyl)-5-amino-4-imidazolecarboxamide (R04559, EC 4.3.2.2). Catalysed by adenylosuccinate lyase: purB (BBEV_2629).
10. 1-(5'-Phosphoribosyl)-5-amino-4-imidazolecarboxamide <=> 1-(5'-Phosphoribosyl)-5-formamido-4-imidazolecarboxamide. 10-Formyltetrahydrofolate + 1-(5'-Phosphoribosyl)-5-amino-4-imidazolecarboxamide <=> Tetrahydrofolate + 1-(5'-Phosphoribosyl)-5-formamido-4-imidazolecarboxamide (R04560, EC 2.1.2.3). Catalysed by phosphoribosylaminoimidazolecarboxamide formyltransferase / IMP cyclohydrolase: purH (BBEV_2621).
11. 1-(5'-Phosphoribosyl)-5-formamido-4-imidazolecarboxamide <=> IMP. IMP + H2O <=> 1-(5'-Phosphoribosyl)-5-formamido-4-imidazolecarboxamide (R01127, EC 3.5.4.10). Catalysed by phosphoribosylaminoimidazolecarboxamide formyltransferase / IMP cyclohydrolase: purH.

## Histidine biosynthesis, PRPP => histidine (module M00026, complete in this genome)
1. 5-Phospho-alpha-D-ribose 1-diphosphate <=> 1-(5-Phospho-D-ribosyl)-ATP. 1-(5-Phospho-D-ribosyl)-ATP + Diphosphate <=> ATP + 5-Phospho-alpha-D-ribose 1-diphosphate (R01071, EC 2.4.2.17). Catalysed by ATP phosphoribosyltransferase: hisG (BBEV_0570); ATP phosphoribosyltransferase regulatory subunit: hisZ (BBEV_0569).
2. 1-(5-Phospho-D-ribosyl)-ATP <=> Phosphoribosyl-AMP. 1-(5-Phospho-D-ribosyl)-ATP + H2O <=> Phosphoribosyl-AMP + Diphosphate (R04035, EC 3.6.1.31). Catalysed by phosphoribosyl-AMP cyclohydrolase / phosphoribosyl-ATP pyrophosphohydrolase: hisI (BBEV_0576).
3. Phosphoribosyl-AMP <=> 5-(5-Phospho-D-ribosylaminoformimino)-1-(5-phosphoribosyl)-imidazole-4-carboxamide. Phosphoribosyl-AMP + H2O <=> 5-(5-Phospho-D-ribosylaminoformimino)-1-(5-phosphoribosyl)-imidazole-4-carboxamide (R04037, EC 3.5.4.19). Catalysed by phosphoribosyl-AMP cyclohydrolase / phosphoribosyl-ATP pyrophosphohydrolase: hisI.
4. 5-(5-Phospho-D-ribosylaminoformimino)-1-(5-phosphoribosyl)-imidazole-4-carboxamide <=> N-(5'-Phospho-D-1'-ribulosylformimino)-5-amino-1-(5''-phospho-D-ribosyl)-4-imidazolecarboxamide (R04640, EC 5.3.1.16). Catalysed by phosphoribosylformimino-5-aminoimidazole carboxamide ribotide isomerase: hisA (BBEV_0574).
5. N-(5'-Phospho-D-1'-ribulosylformimino)-5-amino-1-(5''-phospho-D-ribosyl)-4-imidazolecarboxamide <=> D-erythro-1-(Imidazol-4-yl)glycerol 3-phosphate. N-(5'-Phospho-D-1'-ribulosylformimino)-5-amino-1-(5''-phospho-D-ribosyl)-4-imidazolecarboxamide + L-Glutamine <=> D-erythro-1-(Imidazol-4-yl)glycerol 3-phosphate + 1-(5'-Phosphoribosyl)-5-amino-4-imidazolecarboxamide + L-Glutamate (R04558, EC 4.3.2.10). Catalysed by imidazole glycerol-phosphate synthase subunit HisF: hisF (BBEV_0575); imidazole glycerol-phosphate synthase subunit HisH: hisH (BBEV_0573).
6. D-erythro-1-(Imidazol-4-yl)glycerol 3-phosphate <=> 3-(Imidazol-4-yl)-2-oxopropyl phosphate. D-erythro-1-(Imidazol-4-yl)glycerol 3-phosphate <=> 3-(Imidazol-4-yl)-2-oxopropyl phosphate + H2O (R03457, EC 4.2.1.19). Catalysed by imidazoleglycerol-phosphate dehydratase: hisB (BBEV_0572).
7. 3-(Imidazol-4-yl)-2-oxopropyl phosphate <=> L-Histidinol phosphate. L-Histidinol phosphate + 2-Oxoglutarate <=> 3-(Imidazol-4-yl)-2-oxopropyl phosphate + L-Glutamate (R03243, EC 2.6.1.9). Catalysed by histidinol-phosphate aminotransferase: hisC (BBEV_1452).
8. L-Histidinol phosphate <=> L-Histidinol. L-Histidinol phosphate + H2O <=> L-Histidinol + Orthophosphate (R03013, EC 3.1.3.15). Catalysed by histidinol-phosphatase (PHP family): hisK (BBEV_0860).
9. L-Histidinol <=> L-Histidinal. L-Histidinol + NAD+ <=> L-Histidinal + NADH + H+ (R03012, EC 1.1.1.23). Catalysed by histidinol dehydrogenase: hisD (BBEV_0571).
10. L-Histidinal <=> L-Histidine. L-Histidinal + H2O + NAD+ <=> L-Histidine + NADH + H+ (R01163, EC 1.1.1.23). Catalysed by histidinol dehydrogenase: hisD.

## Lysine biosynthesis, acetyl-DAP pathway, aspartate => lysine (module M00525, complete in this genome)
1. L-Aspartate <=> 4-Phospho-L-aspartate. ATP + L-Aspartate <=> ADP + 4-Phospho-L-aspartate (R00480, EC 2.7.2.4). Catalysed by aspartate kinase: BBEV_0072, lysC (BBEV_0941), dapG (BBEV_1773).
2. 4-Phospho-L-aspartate <=> L-Aspartate 4-semialdehyde. L-Aspartate 4-semialdehyde + Orthophosphate + NADP+ <=> 4-Phospho-L-aspartate + NADPH + H+ (R02291, EC 1.2.1.11). Catalysed by aspartate-semialdehyde dehydrogenase: asd (BBEV_1774).
3. L-Aspartate 4-semialdehyde <=> (2S,4S)-4-Hydroxy-2,3,4,5-tetrahydrodipicolinate. L-Aspartate 4-semialdehyde + Pyruvate <=> (2S,4S)-4-Hydroxy-2,3,4,5-tetrahydrodipicolinate + H2O (R10147, EC 4.3.3.7). Catalysed by 4-hydroxy-tetrahydrodipicolinate synthase: dapA-1 (BBEV_1599), dapA-2 (BBEV_1772).
4. (2S,4S)-4-Hydroxy-2,3,4,5-tetrahydrodipicolinate <=> 2,3,4,5-Tetrahydrodipicolinate. 2,3,4,5-Tetrahydrodipicolinate + NAD+ + H2O <=> (2S,4S)-4-Hydroxy-2,3,4,5-tetrahydrodipicolinate + NADH + H+ (R04198, EC 1.17.1.8). Catalysed by 4-hydroxy-tetrahydrodipicolinate reductase: dapB (BBEV_1465). Alternatively: 2,3,4,5-Tetrahydrodipicolinate + NADP+ + H2O <=> (2S,4S)-4-Hydroxy-2,3,4,5-tetrahydrodipicolinate + NADPH + H+ (R04199, EC 1.17.1.8). Catalysed by 4-hydroxy-tetrahydrodipicolinate reductase: dapB.
5. 2,3,4,5-Tetrahydrodipicolinate <=> N-Acetyl-L-2-amino-6-oxopimelate. 2,3,4,5-Tetrahydrodipicolinate + Acetyl-CoA + H2O <=> N-Acetyl-L-2-amino-6-oxopimelate + CoA (R04364, EC 2.3.1.89). Catalysed by tetrahydrodipicolinate N-acetyltransferase: dapH (BBEV_1972).
6. N-Acetyl-L-2-amino-6-oxopimelate <=> N6-Acetyl-LL-2,6-diaminoheptanedioate. N6-Acetyl-LL-2,6-diaminoheptanedioate + 2-Oxoglutarate <=> N-Acetyl-L-2-amino-6-oxopimelate + L-Glutamate (R04467, EC 2.6.1.-). Catalysed by aminotransferase: patA (BBEV_1527).
7. N6-Acetyl-LL-2,6-diaminoheptanedioate <=> LL-2,6-Diaminoheptanedioate. N6-Acetyl-LL-2,6-diaminoheptanedioate + H2O <=> Acetate + LL-2,6-Diaminoheptanedioate (R02733, EC 3.5.1.47). Catalysed by N-acetyldiaminopimelate deacetylase: abgA (BBEV_1971).
8. LL-2,6-Diaminoheptanedioate <=> meso-2,6-Diaminoheptanedioate (R02735, EC 5.1.1.7). Catalysed by diaminopimelate epimerase: dapF (BBEV_1171).
9. meso-2,6-Diaminoheptanedioate <=> L-Lysine. meso-2,6-Diaminoheptanedioate <=> L-Lysine + CO2 (R00451, EC 4.1.1.20). Catalysed by diaminopimelate decarboxylase: lysA (BBEV_1379).

## Riboflavin biosynthesis, plants and bacteria, GTP => riboflavin/FMN/FAD (module M00125, complete in this genome)
1. GTP <=> 2,5-Diamino-6-(5-phospho-D-ribosylamino)pyrimidin-4(3H)-one. GTP + 4 H2O <=> Formate + 2,5-Diamino-6-(5-phospho-D-ribosylamino)pyrimidin-4(3H)-one + 2 Orthophosphate (R00425, EC 3.5.4.25). Catalysed by 3,4-dihydroxy 2-butanone 4-phosphate synthase / GTP cyclohydrolase II: ribBA (BBEV_1387).
2. 2,5-Diamino-6-(5-phospho-D-ribosylamino)pyrimidin-4(3H)-one <=> 5-Amino-6-(5'-phosphoribosylamino)uracil. 2,5-Diamino-6-(5-phospho-D-ribosylamino)pyrimidin-4(3H)-one + H2O <=> 5-Amino-6-(5'-phosphoribosylamino)uracil + Ammonia (R03459, EC 3.5.4.26). Catalysed by diaminohydroxyphosphoribosylaminopyrimidine deaminase / 5-amino-6-(5-phosphoribosylamino)uracil reductase: ribD (BBEV_1385).
3. 5-Amino-6-(5'-phosphoribosylamino)uracil <=> 5-Amino-6-(5'-phospho-D-ribitylamino)uracil. 5-Amino-6-(5'-phospho-D-ribitylamino)uracil + NADP+ <=> 5-Amino-6-(5'-phosphoribosylamino)uracil + NADPH + H+ (R03458, EC 1.1.1.193). Catalysed by diaminohydroxyphosphoribosylaminopyrimidine deaminase / 5-amino-6-(5-phosphoribosylamino)uracil reductase: ribD.
